Fructose and mannose metabolism in Clostridium hathewayi DSM 13479
Subsystem of AGORA 1.03 Clostridium hathewayi DSM 13479, a genome-scale metabolic model of Clostridium hathewayi DSM 13479. It holds 16 reactions and 24 genes.

reaction | equation | compartment | EC | gene rule | PMID
FBA2: D-Fructose 1-Phosphate D-Glyceraldehyde-3-Phosphate-Lyase | D-Fructose 1-phosphate <=> Dihydroxyacetone phosphate + D-Glyceraldehyde | cytosol | 4.1.2.13 | g.26553.CDS.2049 or g.26553.CDS.770 or g.26553.CDS.3829 or g.26553.CDS.904 or g.26553.CDS.1743 | -
FCLPA: L-fuculose 1-phosphate aldolase | L-Fuculose 1-phosphate <=> Dihydroxyacetone phosphate + (S)-lactaldehyde | cytosol | 4.1.2.17 | g.26553.CDS.4874 | -
RMPA: Rhamnulose-1-phosphate aldolase | L-Rhamnulose 1-phosphate <=> Dihydroxyacetone phosphate + (S)-lactaldehyde | cytosol | 4.1.2.19 | g.26553.CDS.1655 | -
TRIOK: Triokinase | ATP + D-Glyceraldehyde => ADP + Glyceraldehyde 3-phosphate + proton | cytosol | 2.7.1.28 | g.26553.CDS.3624 | -
FCI: L-fucose isomerase | L-fucose <=> L-fuculose | cytosol | 5.3.1.3 | g.26553.CDS.4127 | -
FCLK: L-fuculokinase | ATP + L-fuculose => ADP + L-Fuculose 1-phosphate + proton | cytosol | 2.7.1.51 | g.26553.CDS.4308 | -
FK: Fucokinase | ATP + L-fucose => ADP + L-Fucose 1-phosphate + proton | cytosol | 2.7.1.52 | g.26553.CDS.3067 | -
HEX4: Hexokinase (D-Mannose:ATP) | ATP + D-Mannose => ADP + proton + D-Mannose 6-phosphate | cytosol | 2.7.1.1, 2.7.1.7 | - | -
MAN6PI: Mannose-6-Phosphate Isomerase | D-Mannose 6-phosphate <=> D-Fructose 6-phosphate | cytosol | 5.3.1.8 | (g.26553.CDS.2072 or g.26553.CDS.5242) or g.26553.CDS.3577 | -
PMANM: Phosphomannomutase | D-Mannose 1-phosphate <=> D-Mannose 6-phosphate | cytosol | 5.4.2.8 | g.26553.CDS.567 or g.26553.CDS.5858 | -
MAN1PT2: Mannose-1-Phosphate Guanylyltransferase (GDP) | GDP + proton + D-Mannose 1-phosphate => GDP-alpha-D-mannose(2-) + hydrogenphosphate | cytosol | 2.7.7.22 | g.26553.CDS.3588 or g.26553.CDS.3588 | -
GMAND: GDP-D-Mannose Dehydratase | GDP-alpha-D-mannose(2-) => GDP-4-dehydro-6-deoxy-alpha-D-mannose(2-) + Water | cytosol | 4.2.1.47 | g.26553.CDS.35 or g.26553.CDS.167 | -
RMI: L-rhamnose isomerase | L-Rhamnose <=> L-Rhamnulose | cytosol | 5.3.1.14 | g.26553.CDS.1873 or g.26553.CDS.1873 | -
RMK: rhamnulokinase | ATP + L-Rhamnulose => ADP + proton + L-Rhamnulose 1-phosphate | cytosol | 2.7.1.5 | g.26553.CDS.1350 | -
XYLI2: xylose isomerase | D-glucose <=> D-Fructose | cytosol | 5.3.1.5 | g.26553.CDS.3871 or g.26553.CDS.1995 | -
HEX7: Hexokinase (D-Fructose:ATP) | ATP + D-Fructose => ADP + D-Fructose 6-phosphate + proton | cytosol | 2.7.1.1, 2.7.1.4 | g.26553.CDS.5205 | -